Histidine metabolism in Saccharomyces cerevisiae S288C
Subsystem of The Consensus Genome-Scale Metabolic Model of Yeast (hongzhonglu/digital_cell_course), a genome-scale metabolic model of Saccharomyces cerevisiae S288C. It holds 10 reactions and 7 genes.

- ATP + PRPP → 5-phosphoribosyl-ATP + diphosphate in the cytoplasm. ATP phosphoribosyltransferase (EC 2.4.2.17), encoded by HIS1.
- 5-phosphoribosyl-ATP + H2O → 1-(5-phosphoribosyl)-5'-AMP + diphosphate + H+ in the cytoplasm. phosphoribosyl-ATP pyrophosphatase (EC 1.1.1.23, 3.5.4.19, 3.6.1.31), encoded by HIS4.
- 1-(5-phosphoribosyl)-5'-AMP + H2O → 1-(5-phospho-D-ribosyl)-5-[(5-phospho-D-ribosylamino)methylideneamino]imidazole-4-carboxamide in the cytoplasm. phosphoribosyl-AMP cyclohydrolase (EC 1.1.1.23, 3.5.4.19, 3.6.1.31), encoded by HIS4. PMID 7049842.
- 1-(5-phospho-D-ribosyl)-5-[(5-phospho-D-ribosylamino)methylideneamino]imidazole-4-carboxamide → 5-[(5-phospho-1-deoxy-D-ribulos-1-ylamino)methylideneamino]-1-(5-phospho-D-ribosyl)imidazole-4-carboxamide in the cytoplasm. 1-(5-phosphoribosyl)-5-[(5-phosphoribosylamino)methylideneamino)imidazole-4-carboxamide isomerase (EC 5.3.1.16), encoded by HIS6.
- 5-[(5-phospho-1-deoxy-D-ribulos-1-ylamino)methylideneamino]-1-(5-phospho-D-ribosyl)imidazole-4-carboxamide + L-glutamine → AICAR + D-erythro-1-(imidazol-4-yl)glycerol 3-phosphate + H+ + L-glutamate in the cytoplasm. Imidazole-glycerol-3-phosphate synthase (EC 2.4.2.-, 4.1.3.-), encoded by HIS7.
- D-erythro-1-(imidazol-4-yl)glycerol 3-phosphate → 3-(imidazol-4-yl)-2-oxopropyl dihydrogen phosphate + H2O in the cytoplasm. imidazoleglycerol-phosphate dehydratase (EC 4.2.1.19), encoded by HIS3.
- 3-(imidazol-4-yl)-2-oxopropyl dihydrogen phosphate + L-glutamate → 2-oxoglutarate + L-histidinol phosphate in the cytoplasm. histidinol-phosphate transaminase (EC 2.6.1.9), encoded by HIS5.
- H2O + L-histidinol phosphate → L-histidinol + phosphate in the cytoplasm. histidinol-phosphatase (EC 3.1.3.15), encoded by HIS2.
- H2O + L-histidinol + 2 NAD → 3 H+ + L-histidine + 2 NADH in the cytoplasm. histidinol dehydrogenase (EC 1.1.1.23, 3.5.4.19, 3.6.1.31), encoded by HIS4.
- H2O + raffinose → D-fructose + melibiose in the extracellular. raffinose invertase, no gene assigned. PMID 4967422. model.S(612,2007) curated (PR #222)

Genes: HIS6, HIS1, HIS4, HIS2, HIS5, HIS7, HIS3